Diaphorobacter-nitroreducens (paromita98/RECONSTRUCTION-OF-GENOME-SCALE-METABOLIC-MODEL): formate to nitrite electron transfer
Organism: Diaphorobacter nitroreducens
4 reactions and 1 gene.

1. Ubiquinol:ferricytochrome-c oxidoreductase, EC 7.1.1.8, 1.10.2.2
   2 Cytochrome c3+ + QH2 -> 2 H+ + 2 Cytochrome c2+ + Q  (cytosol)
   Genes: NZ_CP016278_1_2391447_2390092

2. cytochrome-c reductase (menaquinol 7: 3 protons), EC 7.1.1.8, 1.10.2.2
   H+ [cytosol] + 2 Cytochrome c3+ [cytosol] + mql7 [cytosol] <-> 2 Cytochrome c2+ [cytosol] + 3 H+ [extracellular space] + Menaquinone 7 [cytosol]
   Genes: NZ_CP016278_1_2391447_2390092

3. ubiquinol---cytochrome-c reductase, EC 7.1.1.8, 1.10.2.2
   2 Cytochrome c3+ [extracellular space] + Ubiquinol-8 [extracellular space] -> 2 H+ [cytosol] + 2 Cytochrome c2+ [extracellular space] + Ubiquinone-8 [extracellular space]
   Genes: NZ_CP016278_1_2391447_2390092

4. cytochrome-c reductase (ubiquinol8: 4 protons translocated), EC 7.1.1.8, 1.10.2.2
   2 Cytochrome c3+ [cytosol] + Ubiquinol-8 [cytosol] -> 2 Cytochrome c2+ [cytosol] + 2 H+ [extracellular space] + Ubiquinone-8 [cytosol]
   Genes: NZ_CP016278_1_2391447_2390092